YL45 (AGStecher/OMM12-Resource): coenzyme A biosynthesis I (prokaryotic)
Organism: Turicimonas muris
4 reactions and 2 genes.

- CTP + L-Cysteine + 4-phosphopantothenate => PPi + 2 H+ + CMP + (R)-4'-Phosphopantothenoyl-L-cysteine in the cytosol. (R)-4'-Phosphopantothenate:L-cysteine ligase (EC 6.3.2.5), encoded by QQQ96276_1.
- H+ + (R)-4'-Phosphopantothenoyl-L-cysteine => CO2 + Phosphopantetheine in the cytosol. N-[(R)-4'-Phosphopantothenoyl]-L-cysteine carboxy-lyase (EC 4.1.1.36), encoded by QQQ96276_1.
- ATP + Phosphopantetheine <=> PPi + Dephospho-CoA in the cytosol. ATP:pantetheine-4'-phosphate adenylyltransferase (EC 2.7.7.3), encoded by QQQ97783_1.
- ATP + L-Cysteine + 4-phosphopantothenate => PPi + 2 H+ + AMP + (R)-4'-Phosphopantothenoyl-L-cysteine in the cytosol. (R)-4'-Phosphopantothenate:L-cysteine ligase (EC 6.3.2.5), encoded by QQQ96276_1.